AGORA2 Cutibacterium acnes HL044PA1: Histidine metabolism
Organism: Cutibacterium acnes HL044PA1
16 reactions and 15 genes.

- ATP + 5-Phospho-alpha-D-ribose 1-diphosphate => Diphosphate + 1-(5-Phosphoribosyl)-ATP in the cytosol. ATP phosphoribosyltransferase (EC 2.4.2.17), encoded by 765109.3.1782_1.peg. MetaNetX MNXR68424.
- H2O + 1-(5-Phosphoribosyl)-ATP => H+ + Diphosphate + 1-(5-Phosphoribosyl)-AMP in the cytosol. phosphoribosyl-ATP pyrophosphatase (EC 3.6.1.31), encoded by 765109.3.1781_4.peg. MetaNetX MNXR4426.
- H2O + 1-(5-Phosphoribosyl)-AMP => 1-(5-Phosphoribosyl)-5-[(5-phosphoribosylamino)methylideneamino]imidazole-4-carboxamide in the cytosol. phosphoribosyl-AMP cyclohydrolase (EC 3.5.4.19), encoded by 765109.3.2287_5.peg. MetaNetX MNXR4424.
- 1-(5-Phosphoribosyl)-5-[(5-phosphoribosylamino)methylideneamino]imidazole-4-carboxamide <=> 5-[(5-phospho-1-deoxyribulos-1-ylamino)methylideneamino]-1-(5-phosphoribosyl)imidazole-4-carboxamide in the cytosol. 1-(5-phosphoribosyl)-5-[(5-phosphoribosylamino)methylideneamino)imidazole-4-carboxamide isomerase (EC 5.3.1.16), encoded by HMPREF9607_RS10580. MetaNetX MNXR4439.
- L-glutamine + 5-[(5-phospho-1-deoxyribulos-1-ylamino)methylideneamino]-1-(5-phosphoribosyl)imidazole-4-carboxamide => 5-Amino-1-(5-Phospho-D-ribosyl)imidazole-4-carboxamide + D-erythro-1-(Imidazol-4-yl)glycerol 3-phosphate + L-glutamate + H+ in the cytosol. Imidazole-glycerol-3-phosphate synthase (EC 2.4.2.-), encoded by 765109.3.2315_7.peg. MetaNetX MNXR31741.
- D-erythro-1-(Imidazol-4-yl)glycerol 3-phosphate => H2O + 3-(Imidazol-4-yl)-2-oxopropyl phosphate in the cytosol. imidazoleglycerol-phosphate dehydratase (EC 4.2.1.19), encoded by 765109.3.2314_8.peg. MetaNetX MNXR3090.
- 2-Oxoglutarate + L-Histidinol phosphate <=> L-glutamate + 3-(Imidazol-4-yl)-2-oxopropyl phosphate in the cytosol. Histidinol-phosphate aminotransferase (EC 2.6.1.9), encoded by 765109.3.2313_9.peg. MetaNetX MNXR31722.
- H2O + N-Formyl-L-glutamate <=> Formate + L-glutamate in the cytosol. Nforglu[c] amidohydrolase (EC 3.5.1.68), encoded by HMPREF9607_RS04555. MetaNetX MNXR31971.
- H2O + L-Histidinol phosphate => L-Histidinol + phosphate in the cytosol. histidinol-phosphatase (EC 3.1.3.15), encoded by 765109.3.2454_12.peg. MetaNetX MNXR2969.
- H2O + L-Histidinol + 2 NAD+ => 3 H+ + L-histidine + 2 NADH in the cytosol. histidinol dehydrogenase (EC 1.1.1.23), encoded by 765109.3.2312_15.peg. MetaNetX MNXR2968.
- L-histidine => Ammonium + Urocanate in the cytosol. Histidase (EC 4.3.1.3), encoded by HMPREF9607_RS04540. MetaNetX MNXR83116.
- H2O + Urocanate => 4-Imidazolone-5-propanoate in the cytosol. Urocanase (EC 4.2.1.49), encoded by HMPREF9607_RS04560. KEGG R02914; MetaNetX MNXR105150.
- 4-Imidazolone-5-propanoate + H2O => N-Formimidoyl-L-glutamate + H+ in the cytosol. Imidazolonepropionase (EC 3.5.2.7), encoded by HMPREF9607_RS04545. Rhea 23663; KEGG R02288; MetaNetX MNXR100896.
- N-Formimidoyl-L-glutamate + H2O + H+ <=> N-Formyl-L-glutamate + Ammonium in the cytosol. N-Formimino-L-glutamate iminohydrolase (EC 3.5.3.8), encoded by HMPREF9607_RS04550. MetaNetX MNXR93753.
- L-Histidinol + NAD+ <=> H+ + L-Histidinal + NADH in the cytosol. L-histidinol:NAD+ oxidoreductase, encoded by HMPREF9607_RS10560. MetaNetX MNXR58251.
- H2O + L-Histidinal + NAD+ => 2 H+ + L-histidine + NADH in the cytosol. L-histidinal:NAD+ oxidoreductase, encoded by HMPREF9607_RS10560. MetaNetX MNXR59227.

Genes: 765109.3.1782_1.peg, HMPREF9607_RS04540, 765109.3.2312_15.peg, HMPREF9607_RS10560, 765109.3.2454_12.peg, 765109.3.2313_9.peg, 765109.3.2315_7.peg, 765109.3.2314_8.peg, HMPREF9607_RS04545, HMPREF9607_RS04550, HMPREF9607_RS04555, 765109.3.2287_5.peg, 765109.3.1781_4.peg, HMPREF9607_RS10580, HMPREF9607_RS04560